A KEGG organism pathway
Organism: Chryseobacterium salivictor (Prokaryotes > Bacteria > Bacteroidota > Chryseobacterium)
Derived from the reference map by orthology, which does not show that the pathway is active here.
Only part of this genome's gene assignments is listed here.

[Reaction sequence 1]
1) D-Ribulose 5-phosphate => D-Arabinose 5-phosphate. D-Arabinose 5-phosphate <=> D-Ribulose 5-phosphate (R01530, EC 5.3.1.13). Catalysed by arabinose-5-phosphate isomerase: kdsD (NBC122_02282).
2) D-Arabinose 5-phosphate => 3-Deoxy-D-manno-octulosonate 8-phosphate. 3-Deoxy-D-manno-octulosonate 8-phosphate + Orthophosphate <=> Phosphoenolpyruvate + D-Arabinose 5-phosphate + H2O (R03254, EC 2.5.1.55). Catalysed by 2-dehydro-3-deoxyphosphooctonate aldolase (KDO 8-P synthase): kdsA (NBC122_02408).
3) 3-Deoxy-D-manno-octulosonate 8-phosphate => 3-Deoxy-D-manno-octulosonate. 3-Deoxy-D-manno-octulosonate 8-phosphate + H2O <=> 3-Deoxy-D-manno-octulosonate + Orthophosphate (R03350, EC 3.1.3.45). Catalysed by 3-deoxy-D-manno-octulosonate 8-phosphate phosphatase (KDO 8-P phosphatase): kdsC (NBC122_00913).
4) 3-Deoxy-D-manno-octulosonate => CMP-3-deoxy-D-manno-octulosonate. CTP + 3-Deoxy-D-manno-octulosonate <=> Diphosphate + CMP-3-deoxy-D-manno-octulosonate (R03351, EC 2.7.7.38). Catalysed by 3-deoxy-manno-octulosonate cytidylyltransferase (CMP-KDO synthetase): kpsU (NBC122_02494).

[Reaction sequence 2]
1) D-Glucose 1-phosphate => dTDP-glucose. dTTP + D-Glucose 1-phosphate <=> Diphosphate + dTDP-glucose (R02328, EC 2.7.7.24). Catalysed by glucose-1-phosphate thymidylyltransferase: rmlA (NBC122_00342), cugP_1 (NBC122_00660).
2) dTDP-glucose => dTDP-4-oxo-6-deoxy-D-glucose. dTDP-glucose <=> dTDP-4-oxo-6-deoxy-D-glucose + H2O (R06513, EC 4.2.1.46). Catalysed by dTDP-glucose 4,6-dehydratase: rfbB (NBC122_00344).
3) dTDP-4-oxo-6-deoxy-D-glucose <=> dTDP-4-dehydro-beta-L-rhamnose (R06514, EC 5.1.3.13). Catalysed by dTDP-4-dehydrorhamnose 3,5-epimerase: rfbC (NBC122_00345).
4) dTDP-4-dehydro-beta-L-rhamnose => dTDP-L-rhamnose. dTDP-L-rhamnose + NADP+ <=> dTDP-4-dehydro-beta-L-rhamnose + NADPH + H+ (R02777, EC 1.1.1.133). Catalysed by dTDP-4-dehydrorhamnose reductase: rmlD (NBC122_00682).

[Reaction sequence 3]
1) UDP-N-acetyl-alpha-D-glucosamine => UDP-2-acetamido-2,6-dideoxy-beta-L-arabino-hexos-4-ulose. UDP-N-acetyl-alpha-D-glucosamine <=> UDP-2-acetamido-2,6-dideoxy-beta-L-arabino-hexos-4-ulose + H2O (R09697, EC 4.2.1.115). Catalysed by UDP-N-acetylglucosamine 4,6-dehydratase: capD_1 (NBC122_00354), capD_2 (NBC122_02871).
2) UDP-2-acetamido-2,6-dideoxy-beta-L-arabino-hexos-4-ulose <=> UDP-2-acetamido-2,6-dideoxy-beta-L-lyxo-4-hexulose (R12553, EC 1.1.1.367). Catalysed by UDP-2-acetamido-2,6-beta-L-arabino-hexul-4-ose reductase: wbjC_1 (NBC122_00352), wbjC_2 (NBC122_02873).
3) UDP-2-acetamido-2,6-dideoxy-beta-L-lyxo-4-hexulose => UDP-2-acetamido-2,6-dideoxy-beta-L-talose. UDP-2-acetamido-2,6-dideoxy-beta-L-lyxo-4-hexulose + NADPH + H+ <=> UDP-2-acetamido-2,6-dideoxy-beta-L-talose + NADP+ (R12552, EC 1.1.1.367). Catalysed by UDP-2-acetamido-2,6-beta-L-arabino-hexul-4-ose reductase: wbjC_1, wbjC_2.
4) UDP-2-acetamido-2,6-dideoxy-beta-L-talose <=> UDP-N-acetyl-beta-L-fucosamine (R10676, EC 5.1.3.28). Catalysed by UDP-N-acetyl-L-fucosamine synthase: wbpI_1 (NBC122_00351), wbpI_2 (NBC122_02874).

[Reaction sequence 4]
1) UDP-N-acetyl-alpha-D-glucosamine => UDP-N-acetyl-2-amino-2-deoxy-D-glucuronate. UDP-N-acetyl-alpha-D-glucosamine + 2 NAD+ + H2O <=> UDP-N-acetyl-2-amino-2-deoxy-D-glucuronate + 2 NADH + 2 H+ (R00421, EC 1.1.1.136). Catalysed by UDP-N-acetyl-D-glucosamine/UDP-N-acetyl-D-galactosamine dehydrogenase: wbpA (NBC122_02870).
2) UDP-N-acetyl-2-amino-2-deoxy-D-glucuronate <=> UDP-N-acetyl-D-galactosaminuronic acid (R08706, EC 5.1.3.45). Catalysed by UDP-N-acetylglucosamine/UDP-N-acetyl-alpha-D-glucosaminouronate 4-epimerase: wbgU_2 (NBC122_02869).
3) From the substrate of step 1: UDP-N-acetyl-alpha-D-glucosamine <=> UDP-N-acetyl-D-galactosamine (R00418, EC 5.1.3.7). Catalysed by UDP-N-acetylglucosamine/UDP-N-acetyl-alpha-D-glucosaminouronate 4-epimerase: wbgU_2.
4) UDP-N-acetyl-D-galactosamine => UDP-N-acetyl-D-galactosaminuronic acid. UDP-N-acetyl-D-galactosamine + 2 NAD+ + H2O <=> UDP-N-acetyl-D-galactosaminuronic acid + 2 NADH + 2 H+ (R06894, EC 1.1.1.-). Catalysed by UDP-N-acetyl-D-glucosamine/UDP-N-acetyl-D-galactosamine dehydrogenase: wbpA.

[Reaction sequence 5]
1) D-Fructose 6-phosphate <=> D-Mannose 6-phosphate. D-Mannose 6-phosphate <=> D-Fructose 6-phosphate (R00772, EC 5.3.1.8). Catalysed by mannose-6-phosphate isomerase: manA (NBC122_00173), algA (NBC122_00360), manC1 (NBC122_01359).
2) D-Mannose 6-phosphate <=> D-Mannose 1-phosphate (R01818, EC 5.4.2.8). Catalysed by phosphomannomutase: algC (NBC122_00816).
3) D-Mannose 1-phosphate => GDP-mannose. GTP + D-Mannose 1-phosphate <=> Diphosphate + GDP-mannose (R00885, EC 2.7.7.13). Catalysed by mannose-1-phosphate guanylyltransferase: rfbM (NBC122_00960).

[Reaction sequence 6]
1) UDP-glucose => UDP-glucuronate. UDP-glucose + H2O + 2 NAD+ <=> UDP-glucuronate + 2 NADH + 2 H+ (R00286, EC 1.1.1.22). Catalysed by UDPglucose 6-dehydrogenase: tuaD (NBC122_00638).
2) UDP-glucuronate <=> UDP-D-galacturonate (R01385, EC 5.1.3.6). Catalysed by UDP-glucuronate 4-epimerase: wbgU_1 (NBC122_00999).

[Reaction sequence 7 (genes listed for only part of it)]
1) D-Fructose 6-phosphate => D-Glucosamine 6-phosphate. L-Glutamine + D-Fructose 6-phosphate <=> L-Glutamate + D-Glucosamine 6-phosphate (R00768, EC 2.6.1.16). Catalysed by glutamine---fructose-6-phosphate transaminase (isomerizing): glmS (NBC122_00327).
2) D-Glucosamine 6-phosphate => alpha-D-Glucosamine 1-phosphate. Reaction R02060.
3) alpha-D-Glucosamine 1-phosphate => N-Acetyl-alpha-D-glucosamine 1-phosphate. Reaction R05332.
4) N-Acetyl-alpha-D-glucosamine 1-phosphate => UDP-N-acetyl-alpha-D-glucosamine. Reaction R00416.
5) UDP-N-acetyl-alpha-D-glucosamine => UDP-N-acetyl-3-(1-carboxyvinyl)-D-glucosamine. Phosphoenolpyruvate + UDP-N-acetyl-alpha-D-glucosamine <=> UDP-N-acetyl-3-(1-carboxyvinyl)-D-glucosamine + Orthophosphate (R00660, EC 2.5.1.7). Catalysed by UDP-N-acetylglucosamine 1-carboxyvinyltransferase: murA (NBC122_01878).
6) UDP-N-acetyl-3-(1-carboxyvinyl)-D-glucosamine => UDP-N-acetylmuramate. UDP-N-acetylmuramate + NAD+ <=> UDP-N-acetyl-3-(1-carboxyvinyl)-D-glucosamine + NADH + H+ (R03191, EC 1.3.1.98). Catalysed by UDP-N-acetylmuramate dehydrogenase: murB (NBC122_01325). Alternatively: UDP-N-acetylmuramate + NADP+ <=> UDP-N-acetyl-3-(1-carboxyvinyl)-D-glucosamine + NADPH + H+ (R03192, EC 1.3.1.98). Catalysed by UDP-N-acetylmuramate dehydrogenase: murB.

[Reaction sequence 8 (genes listed for only part of it)]
1) UDP-N-acetyl-alpha-D-glucosamine => UDP-N-acetyl-2-amino-2-deoxy-D-glucuronate. Reaction R00421 (wbpA), as in step 1 of reaction sequence 4.
2) UDP-N-acetyl-2-amino-2-deoxy-D-glucuronate => UDP-2-acetamido-2-deoxy-alpha-D-ribo-hex-3-uluronate. UDP-N-acetyl-2-amino-2-deoxy-D-glucuronate + NAD+ <=> UDP-2-acetamido-2-deoxy-alpha-D-ribo-hex-3-uluronate + NADH + H+ (R10140, EC 1.1.1.335). Catalysed by UDP-N-acetyl-2-amino-2-deoxyglucuronate dehydrogenase: iolW_1 (NBC122_00346).
3) UDP-2-acetamido-2-deoxy-alpha-D-ribo-hex-3-uluronate => UDP-2-acetamido-3-amino-2,3-dideoxy-alpha-D-glucuronate. UDP-2-acetamido-2-deoxy-alpha-D-ribo-hex-3-uluronate + L-Glutamate <=> UDP-2-acetamido-3-amino-2,3-dideoxy-alpha-D-glucuronate + 2-Oxoglutarate (R10141, EC 2.6.1.98). Catalysed by UDP-2-acetamido-2-deoxy-ribo-hexuluronate aminotransferase: wbpE (NBC122_01911).
4) UDP-2-acetamido-3-amino-2,3-dideoxy-alpha-D-glucuronate => UDP-2,3-diacetamido-2,3-dideoxy-alpha-D-glucuronate. Acetyl-CoA + UDP-2-acetamido-3-amino-2,3-dideoxy-alpha-D-glucuronate <=> CoA + UDP-2,3-diacetamido-2,3-dideoxy-alpha-D-glucuronate (R10100, EC 2.3.1.201). Catalysed by UDP-2-acetamido-3-amino-2,3-dideoxy-glucuronate N-acetyltransferase: fdtC (NBC122_01356).
5) UDP-2,3-diacetamido-2,3-dideoxy-alpha-D-glucuronate => UDP-2,3-diacetamido-2,3-dideoxy-alpha-D-mannuronate. Reaction R09600.

[Reaction sequence 9 (genes listed for only part of it)]
1) alpha-D-Glucose => alpha-D-Glucose 6-phosphate. ATP + alpha-D-Glucose <=> ADP + alpha-D-Glucose 6-phosphate (R01786, EC 2.7.1.2). Catalysed by glucokinase: glk_1 (NBC122_00176), glk_2 (NBC122_02128); glucokinase: glcK (NBC122_00996).
2) alpha-D-Glucose 6-phosphate => D-Glucose 1-phosphate. D-Glucose 1-phosphate <=> alpha-D-Glucose 6-phosphate (R00959, EC 5.4.2.2). Catalysed by phosphoglucomutase: pgcA (NBC122_02496).
3) D-Glucose 1-phosphate => UDP-glucose. Reaction R00289.

[Reaction sequence 10 (genes listed for only part of it)]
1) 1,6-Anhydro-N-acetyl-beta-muramate => N-Acetylmuramic acid 6-phosphate. ATP + 1,6-Anhydro-N-acetyl-beta-muramate + H2O <=> ADP + N-Acetylmuramic acid 6-phosphate (R12755, EC 2.7.1.170). Catalysed by anhydro-N-acetylmuramic acid kinase: anmK (NBC122_02459).
2) N-Acetylmuramic acid 6-phosphate => N-Acetylmuramate. Reaction R11785.
3) N-Acetylmuramate => N-Acetylmuramic acid alpha-1-phosphate. Reaction R11024.
4) N-Acetylmuramic acid alpha-1-phosphate => UDP-N-acetylmuramate. N-Acetylmuramic acid alpha-1-phosphate + UTP <=> UDP-N-acetylmuramate + Diphosphate (R11025, EC 2.7.7.99). Catalysed by N-acetyl-alpha-D-muramate 1-phosphate uridylyltransferase: cugP_2 (NBC122_01115).

[Further reactions]
UDP-N-acetyl-alpha-D-glucosamine <=> UDP-N-acetyl-D-mannosamine (R00420, EC 5.1.3.14). Catalysed by UDP-N-acetylglucosamine 2-epimerase (non-hydrolysing): wecB (NBC122_01547).
UDP-glucose <=> UDP-alpha-D-galactose (R00291, EC 5.1.3.2). Catalysed by UDP-glucose 4-epimerase: galE (NBC122_01912).
D-Glucose 1-phosphate => ADP-glucose. ATP + D-Glucose 1-phosphate <=> Diphosphate + ADP-glucose (R00948, EC 2.7.7.27). Catalysed by glucose-1-phosphate adenylyltransferase: glgC (NBC122_02689).
alpha-D-Glucose 6-phosphate <=> D-Fructose 6-phosphate (R13199, EC 5.3.1.9). Catalysed by glucose-6-phosphate isomerase: pgi (NBC122_00757).

Name of this pathway: Biosynthesis of nucleotide sugars - Chryseobacterium salivictor
KEGG pathway csal01250
Class: Pathway map

[Modules complete in this genome]
CMP-KDO biosynthesis, ribulose-5P => CMP-KDO (M00063)
dTDP-L-Rha biosynthesis, Glc-1P => dTDP-L-Rha (M00793)
UDP-L-FucNAc biosynthesis, UDP-GlcNAc => UDP-L-FucNAc (M00923)
UDP-GalNAcA biosynthesis, UDP-GlcNAc => UDP-GalNAcA (M01036)
UDP-GlcA/GalA biosynthesis, UDP-Glc => UDP-GlcA => UDP-GalA (M00999)
GDP-Man biosynthesis, Fru-6P => GDP-Man (M01000)
